One subsystem of Haemophilus influenzae Rd KW20 SEED model (ModelSEED/ProjectNotebooks), a genome-scale metabolic model of Haemophilus influenzae Rd KW20: 8 reactions and 8 genes.

- Chorismate <-> Isochorismate in the cytosol. Chorismate hydroxymutase (EC 5.4.4.2), encoded by peg.267.
- 2-Oxoglutarate + H+ + Isochorismate -> CO2 + 2-Succinyl-5-enolpyruvyl-6-hydroxy-3-cyclohexene-1-carboxylate in the cytosol. 2-succinyl-5-enolpyruvyl-6-hydroxy-3-cyclohexene-1-carboxylate (EC 2.2.1.9), encoded by peg.266.
- 2-Succinyl-5-enolpyruvyl-6-hydroxy-3-cyclohexene-1-carboxylate -> Pyruvate + SHCHC in the cytosol. 2-succinyl-6-hydroxy-2,4-cyclohexadiene-1-carboxylate synthase (EC 4.2.99.20), encoded by peg.265.
- SHCHC -> H2O + Succinylbenzoate in the cytosol. O-succinylbenzoate-CoA synthase (EC 4.2.1.-), encoded by peg.935.
- ATP + CoA + H+ + Succinylbenzoate -> PPi + AMP + Succinylbenzoyl-CoA in the cytosol. O-Succinylbenzoate:CoA ligase (AMP-forming) (EC 6.2.1.26), encoded by peg.184.
- H+ + Succinylbenzoyl-CoA -> H2O + 1,4-Dihydroxy-2-naphthoyl-CoA in the cytosol. rxn05024 (EC 4.1.3.36), encoded by peg.934.
- 1-4-Dihydroxy-2-naphthoate + Phytyl diphosphate -> CO2 + PPi + H+ + Demethylphylloquinone in the cytosol. rxn04673 (EC 2.5.1.-), encoded by peg.480.
- S-Adenosyl-L-methionine + Demethylphylloquinone -> S-Adenosyl-homocysteine + H+ + Vitamin K1 in the cytosol. rxn04674 (EC 2.1.1.-), encoded by peg.94.

Subsystem: Menaquinone and Phylloquinone Biosynthesis